# Cardiolipin Biosynthesis CL(i-12:0/14:0/a-17:0/18:2(9Z,11Z)) (SMP0675912)

Organism: Rattus norvegicus
Category: Metabolite Pathway / Metabolic
Propagated by homology from SMP0231093

## Summary
Cardiolipin (CL) is an important component of the inner mitochondrial membrane where it constitutes about 20% of the total lipid composition. It is essential for the optimal function of numerous enzymes that are involved in mitochondrial energy metabolism (Wikipedia). Cardiolipin biosynthesis occurs mainly in the mitochondria, but there also exists an alternative synthesis route for CDP-diacylglycerol that takes place in the endoplasmic reticulum. This second route may supplement this pathway. All membrane-localized enzymes are coloured dark green in the image. First, dihydroxyacetone phosphate (or glycerone phosphate) from glycolysis is used by the cytosolic enzyme glycerol-3-phosphate dehydrogenase [NAD(+)] to synthesize sn-glycerol 3-phosphate. Second, the mitochondrial outer membrane enzyme glycerol-3-phosphate acyltransferase esterifies an acyl-group to the sn-1 position of sn-glycerol 3-phosphate to form 1-acyl-sn-glycerol 3-phosphate (lysophosphatidic acid or LPA). Third, the enzyme 1-acyl-sn-glycerol-3-phosphate acyltransferase converts LPA into phosphatidic acid (PA or 1,2-diacyl-sn-glycerol 3-phosphate) by esterifying an acyl-group to the sn-2 position of the glycerol backbone. PA is then transferred to the inner mitochondrial membrane to continue cardiolipin synthesis. Fourth, magnesium-dependent phosphatidate cytidylyltransferase catalyzes the conversion of PA into CDP-diacylglycerol. Fifth, CDP-diacylglycerol--glycerol-3-phosphate 3-phosphatidyltransferase synthesizes phosphatidylglycerophosphate (PGP). Sixth, phosphatidylglycerophosphatase and protein-tyrosine phosphatase dephosphorylates PGP to form phosphatidylglycerol (PG). Last, cardiolipin synthase catalyzes the synthesis of cardiolipin by transferring a phosphatidyl group from a second CDP-diacylglycerol to PG. It requires a divalent metal cation cofactor.

## References
PMID 15057822, PMID 22673903, PMID 15489334, PMID 15632090